Cardiolipin Biosynthesis CL(16:0/16:0/18:1(9Z)/20:3(5Z,8Z,11Z)) (SMP0083402, PW084420)

Organism: Caenorhabditis elegans
Category: Metabolite Pathway / Metabolic

Steps
1. NADH + Dihydroxyacetone phosphate + Hydrogen Ion => NAD + Glycerol 3-phosphate; enzyme: Glycerol-3-phosphate dehydrogenase [NAD(+)], cytoplasmic (gpdh-2)
2. Palmityl-CoA + Glycerol 3-phosphate => Coenzyme A + LPA(16:0/0:0); enzyme: Probable glycerol-3-phosphate acyltransferase, mitochondrial (acl-6)
3. Palmityl-CoA + LPA(16:0/0:0) => Coenzyme A + PA(16:0/16:0); enzyme: Putative 1-acyl-sn-glycerol-3-phosphate acyltransferase acl-1 (acl-1)
4. Transport: PA(16:0/16:0) [Mitochondrial Outer Membrane] => PA(16:0/16:0) [Mitochondrial Inner Membrane]
5. Cytidine triphosphate + PA(16:0/16:0) => Pyrophosphate + CDP-DG(16:0/16:0); enzyme: Phosphatidate cytidylyltransferase (cdgs-1); EC 2.7.7.41
6. Glycerol 3-phosphate + CDP-DG(16:0/16:0) => Cytidine monophosphate + PGP(16:0/16:0); enzyme: CDP-diacylglycerol--glycerol-3-phosphate 3-phosphatidyltransferase (pgs-1); EC 2.7.8.5
7. Water + PGP(16:0/16:0) => PG(16:0/16:0) + Phosphate; enzyme: Uncharacterized protein (F13D11.3)
8. PG(16:0/16:0) + CDP-DG(18:1(9Z)/20:3(5Z,8Z,11Z)) => Cytidine monophosphate + CL(16:0/16:0/18:1(9Z)/20:3(5Z,8Z,11Z)); enzyme: Probable cardiolipin synthase (CMP-forming) (crls-1)

Linked pathways
Glycolysis via Dihydroxyacetone phosphate

Proteins
Probable glycerol-3-phosphate dehydrogenase 2 (gpdh-2, P34517); Probable cardiolipin synthase (CMP-forming) (crls-1, O01916); Uncharacterized protein (F13D11.3, Q19388); CDP-diacylglycerol--glycerol-3-phosphate 3-phosphatidyltransferase (pgs-1, Q9BL79); Phosphatidate cytidylyltransferase (cdgs-1, P53439); Putative 1-acyl-sn-glycerol-3-phosphate acyltransferase acl-1 (acl-1, Q93841); Probable glycerol-3-phosphate acyltransferase, mitochondrial (acl-6, Q22949)

Metabolites
CDP-DG(16:0/16:0); CDP-DG(18:1(9Z)/20:3(5Z,8Z,11Z)); CL(16:0/16:0/18:1(9Z)/20:3(5Z,8Z,11Z)); Coenzyme A; Cytidine monophosphate; Cytidine triphosphate; Dihydroxyacetone phosphate; Glycerol 3-phosphate; Hydrogen Ion; LPA(16:0/0:0); NAD; NADH; PA(16:0/16:0); PG(16:0/16:0); PGP(16:0/16:0); Palmityl-CoA; Phosphate; Pyrophosphate; Water

Summary
Cardiolipin (CL) is an important component of the inner mitochondrial membrane where it constitutes about 20% of the total lipid composition. It is essential for the optimal function of numerous enzymes that are involved in mitochondrial energy metabolism (Wikipedia). Cardiolipin biosynthesis occurs mainly in the mitochondria, but there also exists an alternative synthesis route for CDP-diacylglycerol that takes place in the endoplasmic reticulum. This second route may supplement this pathway. All membrane-localized enzymes are coloured dark green in the image. First, dihydroxyacetone phosphate (or glycerone phosphate) from glycolysis is used by the cytosolic enzyme glycerol-3-phosphate dehydrogenase [NAD(+)] to synthesize sn-glycerol 3-phosphate. Second, the mitochondrial outer membrane enzyme glycerol-3-phosphate acyltransferase esterifies an acyl-group to the sn-1 position of sn-glycerol 3-phosphate to form 1-acyl-sn-glycerol 3-phosphate (lysophosphatidic acid or LPA). Third, the enzyme 1-acyl-sn-glycerol-3-phosphate acyltransferase converts LPA into phosphatidic acid (PA or 1,2-diacyl-sn-glycerol 3-phosphate) by esterifying an acyl-group to the sn-2 position of the glycerol backbone. PA is then transferred to the inner mitochondrial membrane to continue cardiolipin synthesis. Fourth, magnesium-dependent phosphatidate cytidylyltransferase catalyzes the conversion of PA into CDP-diacylglycerol. Fifth, CDP-diacylglycerol--glycerol-3-phosphate 3-phosphatidyltransferase synthesizes phosphatidylglycerophosphate (PGP). Sixth, phosphatidylglycerophosphatase and protein-tyrosine phosphatase dephosphorylates PGP to form phosphatidylglycerol (PG). Last, cardiolipin synthase catalyzes the synthesis of cardiolipin by transferring a phosphatidyl group from a second CDP-diacylglycerol to PG.

References
PMID 22409430, PMID 28978773, PMID 26121959, PMID 7906398, PMID 9851916, PMID 24449268